AGORA2 Helicobacter pylori Aklavik117: Xenobiotics metabolism
Organism: Helicobacter pylori Aklavik117
18 reactions and 9 genes.
Reactions are grouped by the subsystem they have in other AGORA2 strains.

- Aldophosphamide + H+ + NADH <-> Alcophosphamide + NAD+ in the cytoplasm. alcophosphamide:NAD+ oxidoreductase, encoded by HPAKL117_RS05180.
- H2O + NAD+ + o-Formylbenzoic acid <-> 2 H+ + NADH + Phthalate in the cytoplasm. 2-carboxybenzaldehyde dehydrogenase, encoded by HPAKL117_RS05615 or WP_015086157.1.
- cis-3-Chloro-2-propene-1-ol + NAD+ <-> cis-3-Chloroallyl aldehyde + H+ + NADH in the cytoplasm. cis-3-Chloro-2-propene-1-ol:NAD+ oxidoreductase, encoded by HPAKL117_RS05180.
- 5-Deoxy-5-fluorocytidine + H2O + H+ <-> 5-Deoxy-5-fluorouridine + Ammonium in the cytoplasm. 5-deoxy-5-fluorocytidine aminohydrolase, encoded by HPAKL117_RS02720.
- formaldehyde + Mycothiol + NAD+ <-> H+ + NADH + S-Formylmycothiol in the cytoplasm. formaldehyde:NAD+ oxidoreductase (mycothiol-formylating), encoded by WP_015086157.1 or HPAKL117_RS05615.
- ATP + Guanidinoethyl methyl phosphate <-> ADP + H+ + N-Phosphoguanidinoethyl methyl phosphate in the cytoplasm. ATP:guanidinoethyyl-methyl-phosphate phosphotransferase, encoded by HPAKL117_RS02135.
- Chloral Hydrate + H+ + NADH -> Trichloroethanol + H2O + NAD+ in the cytoplasm. Trichloroethanol:NAD+ Oxidoreductase (EC 1.1.1.1), encoded by HPAKL117_RS05180.
- 2-Hydroxy-4-hydroxymethyl-benzaldehyde + H2O + NAD+ <-> 4-Hydroxymethylsalicylate + 2 H+ + NADH in the cytoplasm. 4-Hydroxymethylsalicylaldehyde: NAD+ Oxidoreductase, encoded by HPAKL117_RS05615 or WP_015086157.1.
- 1-Hydroxy-2-naphthaldehyde + H2O + NAD+ <-> 1-Hydroxy-2-naphthoate + 2 H+ + NADH in the cytoplasm. 1-Hydroxy-2-naphthaldehyde: NAD+ Oxidoreductase, encoded by HPAKL117_RS05615 or WP_015086157.1.
- 4-Hydroxy-5-phenyltetrahydro-1,3-oxazin-2-one + NAD+ <-> 5-Phenyl-1,3-oxazinane-2,4-dione + H+ + NADH in the cytoplasm. 4-hydroxy-5-phenyltetrahydro-1,3-oxazin-2-one:NAD+ oxidoreductase, encoded by HPAKL117_RS05180.
- ATP + Deoxy-5-methylcytidylate <-> 5-Methyldeoxycytidine diphosphate + ADP in the cytoplasm. ATP:5-methyldeoxycytidine-5-phosphate phosphotransferase, encoded by WP_001148161.1.
- H2O + 2-Hydroxy-3-methylbenzaldehyde + NAD+ <-> 3-Methylsalicylate + 2 H+ + NADH in the cytoplasm. 3-Methylsalicylaldehyde: NAD+ Oxidoreductase, encoded by WP_015086157.1 or HPAKL117_RS05615.
- 1-Naphthaldehyde + H2O + NAD+ <-> alpha-Naphthoic acid + 2 H+ + NADH in the cytoplasm. 1-Naphthaldehyde: NAD+ Oxidoreductase, encoded by HPAKL117_RS05615 or WP_015086157.1.
- 2-Naphthaldehyde + H2O + NAD+ <-> beta-Naphthoic acid + 2 H+ + NADH in the cytoplasm. 2-Naphthaldehyde: NAD+ Oxidoreductase, encoded by HPAKL117_RS05615 or WP_015086157.1.
- 2-Phenyl-1,3-propanediol monocarbamate + NAD+ <-> 3-Carbamoyl-2-phenylpropionaldehyde + H+ + NADH in the cytoplasm. 2-phenyl-1,3-propanediol monocarbamate:NAD+ oxidoreductase, encoded by HPAKL117_RS05180.
- NAD+ + trans-3-Chloro-2-propene-1-ol <-> H+ + NADH + trans-3-Chloroallyl aldehyde in the cytoplasm. trans-3-Chloro-2-propene-1-ol:NAD+ oxidoreductase, encoded by HPAKL117_RS05180.
- 6-Thioinosine 5-monophosphate + H2O + NAD+ <-> 6-Thioxanthine 5-monophosphate + H+ + NADH in the cytoplasm. 6-thioinosine 5-monophosphate:NAD+ oxidoreductase, encoded by WP_015085898.1.
- ATP + Viomycin <-> ADP + H+ + O-Phosphoviomycin in the cytoplasm. ATP:viomycin O-phosphotransferase, encoded by HPAKL117_RS03295 or WP_015085796.1.